1126011.4 (emmamglass/PATHGENN): Exchange and demand reactions
Organism: Listeria monocytogenes 07PF0776
48 reactions.

Boundary reactions, extracellular, both ways: Ca2+; Riboflavin; L-Histidine; L-Cysteine; Cl-; Deoxyadenosine; Folate; Na+; Thiamin; Nitrite; Nitrate; Mn2+; L-Tryptophan; Thyminose; L-Phenylalanine; L-Tyrosine; Fe2+; L-Leucine; L-Proline; Trithionate; L-Valine; Nicotinamide; PAN; Sulfate; Deoxycytidine; L-Methionine; Pyridoxol; BIOT; Mg; Phosphate; Co2+; K+; H+; H2O; Ubiquinol-8; L-Alanine; L-Arginine; L-Asparagine; L-Aspartate; L-Glutamine; L-Glutamate; Glycine; L-Isoleucine; L-Lysine; L-Serine; L-Threonine; D-Glucose.
Boundary reactions, cytosol, leaves the system: Biomass.